Caenorhabditis_elegans_metabolic_network_model_iCEL1273 (LewisLabUCSD/celegans_reconciliation): Methane metabolism
Organism: Caenorhabditis elegans
6 reactions and 12 genes.

- Hydrogen peroxide + Methanol => Formaldehyde + 2 H2O in the cytosol. methanol:hydrogen-peroxide oxidoreductase, encoded by (ctl-1 or ctl-2 or ctl-3) or (prdx-6).
- Formaldehyde + Reduced glutathione <=> hydroxymethylglutathione in the cytosol. formaldehyde glutathione ligase (spontaneous), no gene assigned.
- hydroxymethylglutathione + NAD+ <=> S-Formylglutathione + H+ + NADH in the cytosol. S-(hydroxymethyl)glutathione dehydrogenase, encoded by adh-5 or Y50D4C.2.
- S-Formylglutathione + H2O <=> Formate + Reduced glutathione + H+ in the cytosol. S-Formylglutathione hydrolase, encoded by Y48G10A.1.
- hydroxymethylglutathione + NADP+ <=> S-Formylglutathione + H+ + NADPH in the cytosol. S-(hydroxymethyl)glutathione:NADP+ oxidoreductase, encoded by adh-5 or Y50D4C.2.
- trimethylamine + NADPH + O2 <=> Trimethylamine N-oxide + NADP+ + H2O in the cytosol. trimethylamine monooxygenase, encoded by fmo-1 or fmo-2 or fmo-3 or fmo-4 or fmo-5.